2-Oxocarboxylic acid metabolism - Candidatus Kinetoplastidibacterium crithidiae TCC036E
KEGG pathway kct01210
Organism: Candidatus Kinetoplastidibacterium crithidiae TCC036E (Prokaryotes > Bacteria > Betaproteobacteria > Kinetoplastidibacterium)
Derived from the reference map by orthology, which does not show that the pathway is active here.
Class: Pathway map

## Ornithine biosynthesis, glutamate => ornithine (module M00028, complete in this genome)
(1) L-Glutamate => N-Acetyl-L-glutamate. Acetyl-CoA + L-Glutamate <=> CoA + N-Acetyl-L-glutamate (R00259, EC 2.3.1.1). Catalysed by glutamate N-acetyltransferase / amino-acid N-acetyltransferase: CDEE_0289; amino-acid N-acetyltransferase: CDEE_0432.
(2) N-Acetyl-L-glutamate => N-Acetyl-L-glutamate 5-phosphate. ATP + N-Acetyl-L-glutamate <=> ADP + N-Acetyl-L-glutamate 5-phosphate (R02649, EC 2.7.2.8). Catalysed by acetylglutamate kinase: CDEE_0096.
(3) N-Acetyl-L-glutamate 5-phosphate => N-Acetyl-L-glutamate 5-semialdehyde. N-Acetyl-L-glutamate 5-semialdehyde + Orthophosphate + NADP+ <=> N-Acetyl-L-glutamate 5-phosphate + NADPH + H+ (R03443, EC 1.2.1.38). Catalysed by N-acetyl-gamma-glutamyl-phosphate reductase: CDEE_0037.
(4) N-Acetyl-L-glutamate 5-semialdehyde => N-Acetylornithine. N-Acetylornithine + 2-Oxoglutarate <=> N-Acetyl-L-glutamate 5-semialdehyde + L-Glutamate (R02283, EC 2.6.1.11). Catalysed by acetylornithine/N-succinyldiaminopimelate aminotransferase: CDEE_0217.
(5) N-Acetylornithine => L-Ornithine. N-Acetylornithine + L-Glutamate <=> L-Ornithine + N-Acetyl-L-glutamate (R02282, EC 2.3.1.35). Catalysed by glutamate N-acetyltransferase / amino-acid N-acetyltransferase: CDEE_0289.

## Leucine biosynthesis, 2-oxoisovalerate => 2-oxoisocaproate (module M00432, complete in this genome)
(1) 3-Methyl-2-oxobutanoic acid + Acetyl-CoA => alpha-Isopropylmalate. alpha-Isopropylmalate + CoA <=> Acetyl-CoA + 3-Methyl-2-oxobutanoic acid + H2O (R01213, EC 2.3.3.13). Catalysed by 2-isopropylmalate synthase: CDEE_0220.
(2) alpha-Isopropylmalate => (2R,3S)-3-Isopropylmalate. alpha-Isopropylmalate <=> 2-Isopropylmaleate + H2O (R03968, EC 4.2.1.33). Catalysed by 3-isopropylmalate/(R)-2-methylmalate dehydratase large subunit: CDEE_0462; 3-isopropylmalate/(R)-2-methylmalate dehydratase small subunit: CDEE_0463. Then: (2R,3S)-3-Isopropylmalate <=> 2-Isopropylmaleate + H2O (R04001, EC 4.2.1.33). Catalysed by 3-isopropylmalate/(R)-2-methylmalate dehydratase large subunit: CDEE_0462; 3-isopropylmalate/(R)-2-methylmalate dehydratase small subunit: CDEE_0463.
(3) (2R,3S)-3-Isopropylmalate => 4-Methyl-2-oxopentanoate. (2R,3S)-3-Isopropylmalate + NAD+ <=> (2S)-2-Isopropyl-3-oxosuccinate + NADH + H+ (R04426, EC 1.1.1.85). Catalysed by 3-isopropylmalate dehydrogenase: CDEE_0465. Then: 4-Methyl-2-oxopentanoate + CO2 <=> (2S)-2-Isopropyl-3-oxosuccinate (R01652). Non-enzymatic.

## Valine/isoleucine biosynthesis, pyruvate => valine / 2-oxobutanoate => isoleucine (module M00019, partly present)
(1) Pyruvate => (S)-2-Acetolactate. (S)-2-Acetolactate + CO2 <=> 2 Pyruvate (R00226, EC 2.2.1.6). Catalysed by acetolactate synthase I/II/III large subunit: CDEE_0819; acetolactate synthase I/III small subunit: CDEE_0818.
(2) (S)-2-Acetolactate <=> 3-Hydroxy-3-methyl-2-oxobutanoic acid (R05071, EC 1.1.1.86). Catalysed by ketol-acid reductoisomerase: CDEE_0817.
(3) 3-Hydroxy-3-methyl-2-oxobutanoic acid => (R)-2,3-Dihydroxy-3-methylbutanoate. (R)-2,3-Dihydroxy-3-methylbutanoate + NADP+ <=> 3-Hydroxy-3-methyl-2-oxobutanoic acid + NADPH + H+ (R04440, EC 1.1.1.86). Catalysed by ketol-acid reductoisomerase: CDEE_0817.
Alternative to steps 2-3: (S)-2-Acetolactate => (R)-2,3-Dihydroxy-3-methylbutanoate. (R)-2,3-Dihydroxy-3-methylbutanoate + NADP+ <=> (S)-2-Acetolactate + NADPH + H+ (R04439, EC 1.1.1.86). Catalysed by ketol-acid reductoisomerase: CDEE_0817.
(4) (R)-2,3-Dihydroxy-3-methylbutanoate => 3-Methyl-2-oxobutanoic acid. (R)-2,3-Dihydroxy-3-methylbutanoate <=> 3-Methyl-2-oxobutanoic acid + H2O (R04441, EC 4.2.1.9). Catalysed by dihydroxy-acid dehydratase: CDEE_0297.
(5) 3-Methyl-2-oxobutanoic acid <=> L-Valine. Reaction R01214. No gene is listed for this step.
(6) New starting compound: 2-Oxobutanoate => (S)-2-Aceto-2-hydroxybutanoate. Pyruvate + 2-Oxobutanoate <=> (S)-2-Aceto-2-hydroxybutanoate + CO2 (R08648, EC 2.2.1.6). Catalysed by acetolactate synthase I/II/III large subunit: CDEE_0819; acetolactate synthase I/III small subunit: CDEE_0818.
(7) (S)-2-Aceto-2-hydroxybutanoate <=> (R)-3-Hydroxy-3-methyl-2-oxopentanoate (R05069, EC 1.1.1.86). Catalysed by ketol-acid reductoisomerase: CDEE_0817.
(8) (R)-3-Hydroxy-3-methyl-2-oxopentanoate => (R)-2,3-Dihydroxy-3-methylpentanoate. (R)-2,3-Dihydroxy-3-methylpentanoate + NADP+ <=> (R)-3-Hydroxy-3-methyl-2-oxopentanoate + NADPH + H+ (R05068, EC 1.1.1.86). Catalysed by ketol-acid reductoisomerase: CDEE_0817.
(9) (R)-2,3-Dihydroxy-3-methylpentanoate => (S)-3-Methyl-2-oxopentanoic acid. (R)-2,3-Dihydroxy-3-methylpentanoate <=> (S)-3-Methyl-2-oxopentanoic acid + H2O (R05070, EC 4.2.1.9). Catalysed by dihydroxy-acid dehydratase: CDEE_0297.
(10) (S)-3-Methyl-2-oxopentanoic acid <=> L-Isoleucine. Reaction R02199. No gene is listed for this step.

## Isoleucine biosynthesis, pyruvate => 2-oxobutanoate (module M00535, partly present)
(1) Pyruvate => (R)-2-Methylmalate. Reaction R07399. No gene is listed for this step.
(2) (R)-2-Methylmalate => 2-Methylmaleate. (R)-2-Methylmalate <=> 2-Methylmaleate + H2O (R03896, EC 4.2.1.35). Catalysed by 3-isopropylmalate/(R)-2-methylmalate dehydratase large subunit: CDEE_0462; 3-isopropylmalate/(R)-2-methylmalate dehydratase small subunit: CDEE_0463.
(3) 2-Methylmaleate => D-erythro-3-Methylmalate. 2-Methylmaleate + H2O <=> D-erythro-3-Methylmalate (R03898, EC 4.2.1.35). Catalysed by 3-isopropylmalate/(R)-2-methylmalate dehydratase large subunit: CDEE_0462; 3-isopropylmalate/(R)-2-methylmalate dehydratase small subunit: CDEE_0463.
(4) D-erythro-3-Methylmalate => 2-Oxobutanoate. 2-Oxobutanoate + CO2 + NADH + H+ <=> D-erythro-3-Methylmalate + NAD+ (R00994, EC 1.1.1.85). Catalysed by 3-isopropylmalate dehydrogenase: CDEE_0465.

## Further reactions
L-Aspartate => 4-Phospho-L-aspartate. ATP + L-Aspartate <=> ADP + 4-Phospho-L-aspartate (R00480, EC 2.7.2.4). Catalysed by aspartate kinase: CDEE_0401.
4-Phospho-L-aspartate => L-Aspartate 4-semialdehyde. L-Aspartate 4-semialdehyde + Orthophosphate + NADP+ <=> 4-Phospho-L-aspartate + NADPH + H+ (R02291, EC 1.2.1.11). Catalysed by aspartate-semialdehyde dehydrogenase: CDEE_0466.
2-Oxoglutarate => Succinyl-CoA. 2-Oxoglutarate + CoA + NAD+ <=> Succinyl-CoA + CO2 + NADH + H+ (R08549, EC 1.2.1.105). Catalysed by 2-oxoglutarate dehydrogenase E1 component: CDEE_0727; dihydrolipoyl dehydrogenase: CDEE_0556, CDEE_0724; 2-oxoglutarate dehydrogenase E2 component (dihydrolipoamide succinyltransferase): CDEE_0726.
2-Oxoadipate => Glutaryl-CoA. 2-Oxoadipate + CoA + NAD+ <=> Glutaryl-CoA + CO2 + NADH + H+ (R01933, EC 1.2.1.-). Catalysed by dihydrolipoyl dehydrogenase: CDEE_0556, CDEE_0724; 2-oxoglutarate dehydrogenase E2 component (dihydrolipoamide succinyltransferase): CDEE_0726.
2-Oxoadipate <=> L-2-Aminoadipate. L-2-Aminoadipate + 2-Oxoglutarate <=> 2-Oxoadipate + L-Glutamate (R01939, EC 2.6.1.39). Catalysed by 2-aminoadipate transaminase: CDEE_0141.
Pyruvate => Acetyl-CoA. Pyruvate + CoA + NAD+ <=> Acetyl-CoA + CO2 + NADH + H+ (R00209, EC 1.2.1.104). Catalysed by pyruvate dehydrogenase E1 component: CDEE_0553; dihydrolipoyl dehydrogenase: CDEE_0556, CDEE_0724; pyruvate dehydrogenase E2 component (dihydrolipoyllysine-residue acetyltransferase): CDEE_0554.
3-Methyl-2-oxobutanoic acid => 2-Methylpropanoyl-CoA. 3-Methyl-2-oxobutanoic acid + CoA + NAD+ <=> 2-Methylpropanoyl-CoA + CO2 + NADH + H+ (R01210, EC 1.2.1.25). Catalysed by dihydrolipoyl dehydrogenase: CDEE_0556, CDEE_0724.
(S)-3-Methyl-2-oxopentanoic acid => (S)-2-Methylbutanoyl-CoA. (S)-3-Methyl-2-oxopentanoic acid + CoA + NAD+ <=> (S)-2-Methylbutanoyl-CoA + CO2 + NADH + H+ (R03171, EC 1.2.1.25). Catalysed by dihydrolipoyl dehydrogenase: CDEE_0556, CDEE_0724.
alpha-Isopropylmalate => (2R,3S)-3-Isopropylmalate. (2R,3S)-3-Isopropylmalate <=> alpha-Isopropylmalate (R10170, EC 4.2.1.33). Catalysed by 3-isopropylmalate/(R)-2-methylmalate dehydratase large subunit: CDEE_0462; 3-isopropylmalate/(R)-2-methylmalate dehydratase small subunit: CDEE_0463.
(2R,3S)-3-Isopropylmalate => 4-Methyl-2-oxopentanoate. (2R,3S)-3-Isopropylmalate + NAD+ <=> 4-Methyl-2-oxopentanoate + CO2 + NADH + H+ (R10052, EC 1.1.1.85). Catalysed by 3-isopropylmalate dehydrogenase: CDEE_0465.
4-Methyl-2-oxopentanoate => 3-Methylbutanoyl-CoA. 4-Methyl-2-oxopentanoate + CoA + NAD+ <=> 3-Methylbutanoyl-CoA + CO2 + NADH + H+ (R01651, EC 1.2.1.25). Catalysed by dihydrolipoyl dehydrogenase: CDEE_0556, CDEE_0724.
L-Alanine <=> Pyruvate. L-Alanine + Glyoxylate <=> Pyruvate + Glycine (R00369, EC 2.6.1.-). Catalysed by 2-aminoadipate transaminase: CDEE_0141.
2-(2'-Methylthio)ethylmalic acid <=> 3-(2'-Methylthio)ethylmalic acid (R08620, EC 4.2.1.170). Catalysed by 3-isopropylmalate/(R)-2-methylmalate dehydratase large subunit: CDEE_0462.
2-(3'-Methylthio)propylmalic acid <=> 3-(3'-Methylthio)propylmalic acid (R08624, EC 4.2.1.170). Catalysed by 3-isopropylmalate/(R)-2-methylmalate dehydratase large subunit: CDEE_0462.
2-(4'-Methylthio)butylmalic acid <=> 3-(4'-Methylthio)butylmalic acid (R08628, EC 4.2.1.170). Catalysed by 3-isopropylmalate/(R)-2-methylmalate dehydratase large subunit: CDEE_0462.
2-(5'-Methylthio)pentylmalic acid <=> 3-(5'-Methylthio)pentylmalic acid (R08634, EC 4.2.1.170). Catalysed by 3-isopropylmalate/(R)-2-methylmalate dehydratase large subunit: CDEE_0462.
2-(6'-Methylthio)hexylmalic acid <=> 3-(6'-Methylthio)hexylmalic acid (R08641, EC 4.2.1.170). Catalysed by 3-isopropylmalate/(R)-2-methylmalate dehydratase large subunit: CDEE_0462.
2-(7'-Methylthio)heptylmalic acid <=> 3-(7'-Methylthio)heptylmalic acid (R08645, EC 4.2.1.170). Catalysed by 3-isopropylmalate/(R)-2-methylmalate dehydratase large subunit: CDEE_0462.

## Modules complete in this genome
Ornithine biosynthesis, glutamate => ornithine (M00028)
Leucine biosynthesis, 2-oxoisovalerate => 2-oxoisocaproate (M00432)
Pyruvate oxidation, pyruvate => acetyl-CoA (M00307)
